Metabolic pathways - Xanthomonas citri subsp. citri 306 (part 1 of 8)
KEGG pathway xct01100
Organism: Xanthomonas citri subsp. citri 306 (Prokaryotes > Bacteria > other Gammaproteobacteria > Xanthomonas)
Genes are placed on KEGG's reference pathway by orthology. The organism may not use every step.
Class: Pathway map

beta-Oxidation (module M00087, complete in this genome):
(1) Palmitoyl-CoA <=> trans-Hexadec-2-enoyl-CoA. Palmitoyl-CoA + FAD <=> trans-Hexadec-2-enoyl-CoA + FADH2 (R01279, EC 1.3.99.-). Catalysed by acyl-CoA dehydrogenase: J151_03241.
(2) trans-Hexadec-2-enoyl-CoA <=> (S)-3-Hydroxyhexadecanoyl-CoA. (S)-3-Hydroxyhexadecanoyl-CoA <=> trans-Hexadec-2-enoyl-CoA + H2O (R04738, EC 4.2.1.17). Catalysed by 3-hydroxyacyl-CoA dehydrogenase / enoyl-CoA hydratase / 3-hydroxybutyryl-CoA epimerase: J151_01462.
(3) (S)-3-Hydroxyhexadecanoyl-CoA <=> 3-Oxopalmitoyl-CoA. (S)-3-Hydroxyhexadecanoyl-CoA + NAD+ <=> 3-Oxopalmitoyl-CoA + NADH + H+ (R04737, EC 1.1.1.35). Catalysed by 3-hydroxyacyl-CoA dehydrogenase / enoyl-CoA hydratase / 3-hydroxybutyryl-CoA epimerase: J151_01462; 3-hydroxyacyl-CoA dehydrogenase: J151_02172.
(4) 3-Oxopalmitoyl-CoA <=> Tetradecanoyl-CoA + Acetyl-CoA. Tetradecanoyl-CoA + Acetyl-CoA <=> CoA + 3-Oxopalmitoyl-CoA (R03991, EC 2.3.1.16). Catalysed by acetyl-CoA acyltransferase: J151_02171.
(5) Tetradecanoyl-CoA <=> trans-Tetradec-2-enoyl-CoA. Tetradecanoyl-CoA + FAD <=> trans-Tetradec-2-enoyl-CoA + FADH2 (R03990, EC 1.3.99.-). Catalysed by acyl-CoA dehydrogenase: J151_03241.
(6) trans-Tetradec-2-enoyl-CoA <=> (S)-3-Hydroxytetradecanoyl-CoA. (S)-3-Hydroxytetradecanoyl-CoA <=> trans-Tetradec-2-enoyl-CoA + H2O (R04740, EC 4.2.1.17). Catalysed by 3-hydroxyacyl-CoA dehydrogenase / enoyl-CoA hydratase / 3-hydroxybutyryl-CoA epimerase: J151_01462.
(7) (S)-3-Hydroxytetradecanoyl-CoA <=> 3-Oxotetradecanoyl-CoA. (S)-3-Hydroxytetradecanoyl-CoA + NAD+ <=> 3-Oxotetradecanoyl-CoA + NADH (R04739, EC 1.1.1.35). Catalysed by 3-hydroxyacyl-CoA dehydrogenase / enoyl-CoA hydratase / 3-hydroxybutyryl-CoA epimerase: J151_01462; 3-hydroxyacyl-CoA dehydrogenase: J151_02172.
(8) 3-Oxotetradecanoyl-CoA <=> Lauroyl-CoA + Acetyl-CoA. Lauroyl-CoA + Acetyl-CoA <=> CoA + 3-Oxotetradecanoyl-CoA (R03858, EC 2.3.1.16). Catalysed by acetyl-CoA acyltransferase: J151_02171.
(9) Lauroyl-CoA <=> 2-trans-Dodecenoyl-CoA. Lauroyl-CoA + FAD <=> 2-trans-Dodecenoyl-CoA + FADH2 (R03857, EC 1.3.99.-). Catalysed by acyl-CoA dehydrogenase: J151_03241.
(10) 2-trans-Dodecenoyl-CoA <=> (S)-3-Hydroxydodecanoyl-CoA. (S)-3-Hydroxydodecanoyl-CoA <=> 2-trans-Dodecenoyl-CoA + H2O (R04170, EC 4.2.1.17). Catalysed by 3-hydroxyacyl-CoA dehydrogenase / enoyl-CoA hydratase / 3-hydroxybutyryl-CoA epimerase: J151_01462.
(11) (S)-3-Hydroxydodecanoyl-CoA <=> 3-Oxododecanoyl-CoA. (S)-3-Hydroxydodecanoyl-CoA + NAD+ <=> 3-Oxododecanoyl-CoA + NADH + H+ (R04741, EC 1.1.1.35). Catalysed by 3-hydroxyacyl-CoA dehydrogenase / enoyl-CoA hydratase / 3-hydroxybutyryl-CoA epimerase: J151_01462; 3-hydroxyacyl-CoA dehydrogenase: J151_02172.
(12) 3-Oxododecanoyl-CoA <=> Decanoyl-CoA + Acetyl-CoA. Decanoyl-CoA + Acetyl-CoA <=> CoA + 3-Oxododecanoyl-CoA (R04742, EC 2.3.1.16). Catalysed by acetyl-CoA acyltransferase: J151_02171.
(13) Decanoyl-CoA <=> trans-Dec-2-enoyl-CoA. Decanoyl-CoA + FAD <=> trans-Dec-2-enoyl-CoA + FADH2 (R04754, EC 1.3.99.-). Catalysed by acyl-CoA dehydrogenase: J151_03241.
(14) trans-Dec-2-enoyl-CoA <=> (S)-Hydroxydecanoyl-CoA. (S)-Hydroxydecanoyl-CoA <=> trans-Dec-2-enoyl-CoA + H2O (R04744, EC 4.2.1.17). Catalysed by 3-hydroxyacyl-CoA dehydrogenase / enoyl-CoA hydratase / 3-hydroxybutyryl-CoA epimerase: J151_01462.
(15) (S)-Hydroxydecanoyl-CoA <=> 3-Oxodecanoyl-CoA. (S)-Hydroxydecanoyl-CoA + NAD+ <=> 3-Oxodecanoyl-CoA + NADH + H+ (R04743, EC 1.1.1.35). Catalysed by 3-hydroxyacyl-CoA dehydrogenase: J151_02172.
(16) 3-Oxodecanoyl-CoA <=> Octanoyl-CoA + Acetyl-CoA. Octanoyl-CoA + Acetyl-CoA <=> CoA + 3-Oxodecanoyl-CoA (R03778, EC 2.3.1.16). Catalysed by acetyl-CoA acyltransferase: J151_02171.
(17) Octanoyl-CoA <=> trans-Oct-2-enoyl-CoA. Octanoyl-CoA + FAD <=> trans-Oct-2-enoyl-CoA + FADH2 (R03777, EC 1.3.99.-). Catalysed by acyl-CoA dehydrogenase: J151_03241.
(18) trans-Oct-2-enoyl-CoA <=> (S)-3-Hydroxyoctanoyl-CoA. (S)-3-Hydroxyoctanoyl-CoA <=> trans-Oct-2-enoyl-CoA + H2O (R04746, EC 4.2.1.17). Catalysed by 3-hydroxyacyl-CoA dehydrogenase / enoyl-CoA hydratase / 3-hydroxybutyryl-CoA epimerase: J151_01462.
(19) (S)-3-Hydroxyoctanoyl-CoA <=> 3-Oxooctanoyl-CoA. (S)-3-Hydroxyoctanoyl-CoA + NAD+ <=> 3-Oxooctanoyl-CoA + NADH + H+ (R04745, EC 1.1.1.35). Catalysed by 3-hydroxyacyl-CoA dehydrogenase / enoyl-CoA hydratase / 3-hydroxybutyryl-CoA epimerase: J151_01462; 3-hydroxyacyl-CoA dehydrogenase: J151_02172.
(20) 3-Oxooctanoyl-CoA <=> Hexanoyl-CoA + Acetyl-CoA. Hexanoyl-CoA + Acetyl-CoA <=> CoA + 3-Oxooctanoyl-CoA (R04747, EC 2.3.1.16). Catalysed by acetyl-CoA acyltransferase: J151_02171.
(21) Hexanoyl-CoA <=> trans-Hex-2-enoyl-CoA. Hexanoyl-CoA + FAD <=> trans-Hex-2-enoyl-CoA + FADH2 (R04751, EC 1.3.99.-). Catalysed by acyl-CoA dehydrogenase: J151_03241.
(22) trans-Hex-2-enoyl-CoA <=> (S)-Hydroxyhexanoyl-CoA. (S)-Hydroxyhexanoyl-CoA <=> trans-Hex-2-enoyl-CoA + H2O (R04749, EC 4.2.1.17). Catalysed by 3-hydroxyacyl-CoA dehydrogenase / enoyl-CoA hydratase / 3-hydroxybutyryl-CoA epimerase: J151_01462.
(23) (S)-Hydroxyhexanoyl-CoA <=> 3-Oxohexanoyl-CoA. (S)-Hydroxyhexanoyl-CoA + NAD+ <=> 3-Oxohexanoyl-CoA + NADH + H+ (R04748, EC 1.1.1.35). Catalysed by 3-hydroxyacyl-CoA dehydrogenase / enoyl-CoA hydratase / 3-hydroxybutyryl-CoA epimerase: J151_01462; 3-hydroxyacyl-CoA dehydrogenase: J151_02172.
(24) 3-Oxohexanoyl-CoA <=> Butanoyl-CoA + Acetyl-CoA. Acetyl-CoA + Butanoyl-CoA <=> CoA + 3-Oxohexanoyl-CoA (R01177, EC 2.3.1.16, 2.3.1.9). Catalysed by acetyl-CoA C-acetyltransferase: J151_00330, J151_01493; acetyl-CoA acyltransferase: J151_02171.
(25) Butanoyl-CoA <=> Crotonoyl-CoA. Butanoyl-CoA + FAD <=> FADH2 + Crotonoyl-CoA (R01175, EC 1.3.99.-). Catalysed by acyl-CoA dehydrogenase: J151_03241.
(26) Crotonoyl-CoA <=> (S)-3-Hydroxybutanoyl-CoA. (S)-3-Hydroxybutanoyl-CoA <=> Crotonoyl-CoA + H2O (R03026, EC 4.2.1.150, 4.2.1.17). Catalysed by short-chain-enoyl-CoA hydratase: J151_01736; 3-hydroxyacyl-CoA dehydrogenase / enoyl-CoA hydratase / 3-hydroxybutyryl-CoA epimerase: J151_01462.
(27) (S)-3-Hydroxybutanoyl-CoA <=> Acetoacetyl-CoA. (S)-3-Hydroxybutanoyl-CoA + NAD+ <=> Acetoacetyl-CoA + NADH + H+ (R01975, EC 1.1.1.35). Catalysed by 3-hydroxyacyl-CoA dehydrogenase / enoyl-CoA hydratase / 3-hydroxybutyryl-CoA epimerase: J151_01462; 3-hydroxyacyl-CoA dehydrogenase: J151_02172.
(28) Acetoacetyl-CoA <=> Acetyl-CoA. 2 Acetyl-CoA <=> CoA + Acetoacetyl-CoA (R00238, EC 2.3.1.16, 2.3.1.9). Catalysed by acetyl-CoA C-acetyltransferase: J151_00330, J151_01493; acetyl-CoA acyltransferase: J151_02171.

Fatty acid biosynthesis, elongation (module M00083, complete in this genome):
(1) Acetyl-[acyl-carrier protein] + Malonyl-[acyl-carrier protein] <=> Acetoacetyl-[acp]. Acetyl-[acyl-carrier protein] + Malonyl-[acyl-carrier protein] <=> Acetoacetyl-[acp] + CO2 + Acyl-carrier protein (R04355, EC 2.3.1.179, 2.3.1.41). Catalysed by 3-oxoacyl-[acyl-carrier-protein] synthase I: J151_03810, J151_04264; 3-oxoacyl-[acyl-carrier-protein] synthase II: J151_01263.
(2) Acetoacetyl-[acp] <=> (3R)-3-Hydroxybutanoyl-[acyl-carrier protein]. (3R)-3-Hydroxybutanoyl-[acyl-carrier protein] + NADP+ <=> Acetoacetyl-[acp] + NADPH + H+ (R04533, EC 1.1.1.100). Catalysed by 3-oxoacyl-[acyl-carrier protein] reductase: J151_00198, J151_00506, J151_01261, J151_04269.
(3) (3R)-3-Hydroxybutanoyl-[acyl-carrier protein] <=> But-2-enoyl-[acyl-carrier protein]. (3R)-3-Hydroxybutanoyl-[acyl-carrier protein] <=> But-2-enoyl-[acyl-carrier protein] + H2O (R04428, EC 4.2.1.59). Catalysed by 3-hydroxyacyl-[acyl-carrier protein] dehydratase / trans-2-decenoyl-[acyl-carrier protein] isomerase: J151_03809; 3-hydroxyacyl-[acyl-carrier-protein] dehydratase: J151_01556.
(4) But-2-enoyl-[acyl-carrier protein] <=> Butyryl-[acp]. Reaction R04429 or R04430. No gene is listed for this step.
(5) Butyryl-[acp] + Malonyl-[acyl-carrier protein] <=> 3-Oxohexanoyl-[acp]. Butyryl-[acp] + Malonyl-[acyl-carrier protein] <=> 3-Oxohexanoyl-[acp] + CO2 + Acyl-carrier protein (R04952, EC 2.3.1.179, 2.3.1.41). Catalysed by 3-oxoacyl-[acyl-carrier-protein] synthase I: J151_03810, J151_04264; 3-oxoacyl-[acyl-carrier-protein] synthase II: J151_01263.
(6) 3-Oxohexanoyl-[acp] <=> (3R)-3-Hydroxyhexanoyl-[acyl-carrier protein]. (3R)-3-Hydroxyhexanoyl-[acyl-carrier protein] + NADP+ <=> 3-Oxohexanoyl-[acp] + NADPH + H+ (R04953, EC 1.1.1.100). Catalysed by 3-oxoacyl-[acyl-carrier protein] reductase: J151_00198, J151_00506, J151_01261, J151_04269.
(7) (3R)-3-Hydroxyhexanoyl-[acyl-carrier protein] <=> trans-Hex-2-enoyl-[acp]. (3R)-3-Hydroxyhexanoyl-[acyl-carrier protein] <=> trans-Hex-2-enoyl-[acp] + H2O (R04954, EC 4.2.1.59). Catalysed by 3-hydroxyacyl-[acyl-carrier protein] dehydratase / trans-2-decenoyl-[acyl-carrier protein] isomerase: J151_03809; 3-hydroxyacyl-[acyl-carrier-protein] dehydratase: J151_01556.
(8) trans-Hex-2-enoyl-[acp] <=> Hexanoyl-[acp]. Reaction R04955 or R04956. No gene is listed for this step.
(9) Hexanoyl-[acp] + Malonyl-[acyl-carrier protein] <=> 3-Oxooctanoyl-[acp]. Hexanoyl-[acp] + Malonyl-[acyl-carrier protein] <=> 3-Oxooctanoyl-[acp] + CO2 + Acyl-carrier protein (R04957, EC 2.3.1.179, 2.3.1.41). Catalysed by 3-oxoacyl-[acyl-carrier-protein] synthase I: J151_03810, J151_04264; 3-oxoacyl-[acyl-carrier-protein] synthase II: J151_01263.
(10) 3-Oxooctanoyl-[acp] <=> (3R)-3-Hydroxyoctanoyl-[acyl-carrier protein]. (3R)-3-Hydroxyoctanoyl-[acyl-carrier protein] + NADP+ <=> 3-Oxooctanoyl-[acp] + NADPH + H+ (R04536, EC 1.1.1.100). Catalysed by 3-oxoacyl-[acyl-carrier protein] reductase: J151_00198, J151_00506, J151_01261, J151_04269.
(11) (3R)-3-Hydroxyoctanoyl-[acyl-carrier protein] <=> trans-Oct-2-enoyl-[acp]. (3R)-3-Hydroxyoctanoyl-[acyl-carrier protein] <=> trans-Oct-2-enoyl-[acp] + H2O (R04537, EC 4.2.1.59). Catalysed by 3-hydroxyacyl-[acyl-carrier protein] dehydratase / trans-2-decenoyl-[acyl-carrier protein] isomerase: J151_03809; 3-hydroxyacyl-[acyl-carrier-protein] dehydratase: J151_01556.
(12) trans-Oct-2-enoyl-[acp] <=> Octanoyl-[acp]. Reaction R04958 or R04959. No gene is listed for this step.
(13) Octanoyl-[acp] + Malonyl-[acyl-carrier protein] <=> 3-Oxodecanoyl-[acp]. Octanoyl-[acp] + Malonyl-[acyl-carrier protein] <=> 3-Oxodecanoyl-[acp] + CO2 + Acyl-carrier protein (R04960, EC 2.3.1.179, 2.3.1.41). Catalysed by 3-oxoacyl-[acyl-carrier-protein] synthase I: J151_03810, J151_04264; 3-oxoacyl-[acyl-carrier-protein] synthase II: J151_01263.
(14) 3-Oxodecanoyl-[acp] <=> (3R)-3-Hydroxydecanoyl-[acyl-carrier protein]. (3R)-3-Hydroxydecanoyl-[acyl-carrier protein] + NADP+ <=> 3-Oxodecanoyl-[acp] + NADPH (R04534, EC 1.1.1.100). Catalysed by 3-oxoacyl-[acyl-carrier protein] reductase: J151_00198, J151_00506, J151_01261, J151_04269.
(15) (3R)-3-Hydroxydecanoyl-[acyl-carrier protein] <=> trans-Dec-2-enoyl-[acp]. (3R)-3-Hydroxydecanoyl-[acyl-carrier protein] <=> trans-Dec-2-enoyl-[acp] + H2O (R04535, EC 4.2.1.59). Catalysed by 3-hydroxyacyl-[acyl-carrier protein] dehydratase / trans-2-decenoyl-[acyl-carrier protein] isomerase: J151_03809; 3-hydroxyacyl-[acyl-carrier-protein] dehydratase: J151_01556.
(16) trans-Dec-2-enoyl-[acp] <=> Decanoyl-[acp]. Reaction R04961 or R04962. No gene is listed for this step.
(17) Decanoyl-[acp] + Malonyl-[acyl-carrier protein] <=> 3-Oxododecanoyl-[acp]. Decanoyl-[acp] + Malonyl-[acyl-carrier protein] <=> 3-Oxododecanoyl-[acp] + CO2 + Acyl-carrier protein (R04963, EC 2.3.1.179, 2.3.1.41). Catalysed by 3-oxoacyl-[acyl-carrier-protein] synthase I: J151_03810, J151_04264; 3-oxoacyl-[acyl-carrier-protein] synthase II: J151_01263.
(18) 3-Oxododecanoyl-[acp] <=> (3R)-3-Hydroxydodecanoyl-[acyl-carrier protein]. (3R)-3-Hydroxydodecanoyl-[acyl-carrier protein] + NADP+ <=> 3-Oxododecanoyl-[acp] + NADPH + H+ (R04964, EC 1.1.1.100). Catalysed by 3-oxoacyl-[acyl-carrier protein] reductase: J151_00198, J151_00506, J151_01261, J151_04269.
(19) (3R)-3-Hydroxydodecanoyl-[acyl-carrier protein] <=> trans-Dodec-2-enoyl-[acp]. (3R)-3-Hydroxydodecanoyl-[acyl-carrier protein] <=> trans-Dodec-2-enoyl-[acp] + H2O (R04965, EC 4.2.1.59). Catalysed by 3-hydroxyacyl-[acyl-carrier protein] dehydratase / trans-2-decenoyl-[acyl-carrier protein] isomerase: J151_03809; 3-hydroxyacyl-[acyl-carrier-protein] dehydratase: J151_01556.
(20) trans-Dodec-2-enoyl-[acp] <=> Dodecanoyl-[acyl-carrier protein]. Reaction R04724 or R04725. No gene is listed for this step.
(21) Dodecanoyl-[acyl-carrier protein] + Malonyl-[acyl-carrier protein] <=> 3-Oxotetradecanoyl-[acp]. Dodecanoyl-[acyl-carrier protein] + Malonyl-[acyl-carrier protein] <=> 3-Oxotetradecanoyl-[acp] + CO2 + Acyl-carrier protein (R04726, EC 2.3.1.179, 2.3.1.41). Catalysed by 3-oxoacyl-[acyl-carrier-protein] synthase I: J151_03810, J151_04264; 3-oxoacyl-[acyl-carrier-protein] synthase II: J151_01263.
(22) 3-Oxotetradecanoyl-[acp] <=> (3R)-3-Hydroxytetradecanoyl-[acyl-carrier protein]. (3R)-3-Hydroxytetradecanoyl-[acyl-carrier protein] + NADP+ <=> 3-Oxotetradecanoyl-[acp] + NADPH + H+ (R04566, EC 1.1.1.100). Catalysed by 3-oxoacyl-[acyl-carrier protein] reductase: J151_00198, J151_00506, J151_01261, J151_04269.
(23) (3R)-3-Hydroxytetradecanoyl-[acyl-carrier protein] <=> trans-Tetradec-2-enoyl-[acp]. (3R)-3-Hydroxytetradecanoyl-[acyl-carrier protein] <=> trans-Tetradec-2-enoyl-[acp] + H2O (R04568, EC 4.2.1.59). Catalysed by 3-hydroxyacyl-[acyl-carrier protein] dehydratase / trans-2-decenoyl-[acyl-carrier protein] isomerase: J151_03809; 3-hydroxyacyl-[acyl-carrier-protein] dehydratase: J151_01556.
(24) trans-Tetradec-2-enoyl-[acp] <=> Tetradecanoyl-[acp]. Reaction R04966 or R04967. No gene is listed for this step.
(25) Tetradecanoyl-[acp] + Malonyl-[acyl-carrier protein] <=> 3-Oxohexadecanoyl-[acp]. Tetradecanoyl-[acp] + Malonyl-[acyl-carrier protein] <=> 3-Oxohexadecanoyl-[acp] + CO2 + Acyl-carrier protein (R04968, EC 2.3.1.179, 2.3.1.41). Catalysed by 3-oxoacyl-[acyl-carrier-protein] synthase I: J151_03810, J151_04264; 3-oxoacyl-[acyl-carrier-protein] synthase II: J151_01263.
(26) 3-Oxohexadecanoyl-[acp] <=> (3R)-3-Hydroxypalmitoyl-[acyl-carrier protein]. (3R)-3-Hydroxypalmitoyl-[acyl-carrier protein] + NADP+ <=> 3-Oxohexadecanoyl-[acp] + NADPH + H+ (R04543, EC 1.1.1.100). Catalysed by 3-oxoacyl-[acyl-carrier protein] reductase: J151_00198, J151_00506, J151_01261, J151_04269.
(27) (3R)-3-Hydroxypalmitoyl-[acyl-carrier protein] <=> trans-Hexadec-2-enoyl-[acp]. (3R)-3-Hydroxypalmitoyl-[acyl-carrier protein] <=> trans-Hexadec-2-enoyl-[acp] + H2O (R04544, EC 4.2.1.59). Catalysed by 3-hydroxyacyl-[acyl-carrier protein] dehydratase / trans-2-decenoyl-[acyl-carrier protein] isomerase: J151_03809; 3-hydroxyacyl-[acyl-carrier-protein] dehydratase: J151_01556.
(28) trans-Hexadec-2-enoyl-[acp] <=> Hexadecanoyl-[acp]. Reaction R04969 or R04970. No gene is listed for this step.

Tetrahydrofolate biosynthesis, GTP => THF (module M00126, complete in this genome):
(1) GTP <=> Formamidopyrimidine nucleoside triphosphate. GTP + H2O <=> Formamidopyrimidine nucleoside triphosphate (R00428, EC 3.5.4.16). Catalysed by GTP cyclohydrolase IA: J151_04485; GTP cyclohydrolase IB: J151_01936.
(2) Formamidopyrimidine nucleoside triphosphate <=> 2,5-Diaminopyrimidine nucleoside triphosphate. Formamidopyrimidine nucleoside triphosphate + H2O <=> 2,5-Diaminopyrimidine nucleoside triphosphate + Formate (R05046, EC 3.5.4.16). Catalysed by GTP cyclohydrolase IA: J151_04485; GTP cyclohydrolase IB: J151_01936.
(3) 2,5-Diaminopyrimidine nucleoside triphosphate <=> 2,5-Diamino-6-(5'-triphosphoryl-3',4'-trihydroxy-2'-oxopentyl)-amino-4-oxopyrimidine (R05048, EC 3.5.4.16). Catalysed by GTP cyclohydrolase IA: J151_04485; GTP cyclohydrolase IB: J151_01936.
(4) 2,5-Diamino-6-(5'-triphosphoryl-3',4'-trihydroxy-2'-oxopentyl)-amino-4-oxopyrimidine <=> 7,8-Dihydroneopterin 3'-triphosphate. 7,8-Dihydroneopterin 3'-triphosphate + H2O <=> 2,5-Diamino-6-(5'-triphosphoryl-3',4'-trihydroxy-2'-oxopentyl)-amino-4-oxopyrimidine (R04639, EC 3.5.4.16). Catalysed by GTP cyclohydrolase IA: J151_04485; GTP cyclohydrolase IB: J151_01936.
(5) 7,8-Dihydroneopterin 3'-triphosphate <=> Dihydroneopterin phosphate. Reaction R04638. No gene is listed for this step.
(6) Dihydroneopterin phosphate <=> 7,8-Dihydroneopterin. Reaction R04621. No gene is listed for this step.
Alternative to steps 5-6: 7,8-Dihydroneopterin 3'-triphosphate <=> 7,8-Dihydroneopterin. 7,8-Dihydroneopterin 3'-triphosphate + 3 H2O <=> 7,8-Dihydroneopterin + 3 Orthophosphate (R04620, EC 3.1.3.1). Catalysed by alkaline phosphatase: J151_02941.
(7) 7,8-Dihydroneopterin <=> 6-(Hydroxymethyl)-7,8-dihydropterin. 7,8-Dihydroneopterin <=> Glycolaldehyde + 6-(Hydroxymethyl)-7,8-dihydropterin (R03504, EC 4.1.2.25). Catalysed by 7,8-dihydroneopterin aldolase/epimerase/oxygenase: J151_04049.
(8) 6-(Hydroxymethyl)-7,8-dihydropterin <=> 6-Hydroxymethyl-7,8-dihydropterin diphosphate. ATP + 6-(Hydroxymethyl)-7,8-dihydropterin <=> AMP + 6-Hydroxymethyl-7,8-dihydropterin diphosphate (R03503, EC 2.7.6.3). Catalysed by 2-amino-4-hydroxy-6-hydroxymethyldihydropteridine diphosphokinase: J151_00807, J151_01941.
(9) From the product of step 7: 6-(Hydroxymethyl)-7,8-dihydropterin <=> Dihydropteroate. 6-(Hydroxymethyl)-7,8-dihydropterin + 4-Aminobenzoate <=> Dihydropteroate + H2O (R03066, EC 2.5.1.15). Catalysed by dihydropteroate synthase: J151_01888.
(10) From the product of step 8: 6-Hydroxymethyl-7,8-dihydropterin diphosphate <=> Dihydropteroate. 6-Hydroxymethyl-7,8-dihydropterin diphosphate + 4-Aminobenzoate <=> Diphosphate + Dihydropteroate (R03067, EC 2.5.1.15). Catalysed by dihydropteroate synthase: J151_01888.
(11) Dihydropteroate <=> Dihydrofolate. ATP + Dihydropteroate + L-Glutamate <=> ADP + Orthophosphate + Dihydrofolate (R02237, EC 6.3.2.12, 6.3.2.17). Catalysed by dihydrofolate synthase / folylpolyglutamate synthase: J151_01154.
(12) Dihydrofolate <=> Tetrahydrofolate. Tetrahydrofolate + NAD+ <=> Dihydrofolate + NADH + H+ (R00936, EC 1.5.1.3). Catalysed by dihydrofolate reductase: J151_00971. Alternatively: Tetrahydrofolate + NADP+ <=> Dihydrofolate + NADPH + H+ (R00939, EC 1.5.1.3). Catalysed by dihydrofolate reductase: J151_00971.

De novo purine biosynthesis, PRPP + glutamine => IMP (module M00048, complete in this genome):
(1) 5-Phospho-alpha-D-ribose 1-diphosphate + L-Glutamine <=> 5-Phosphoribosylamine. 5-Phosphoribosylamine + Diphosphate + L-Glutamate <=> L-Glutamine + 5-Phospho-alpha-D-ribose 1-diphosphate + H2O (R01072, EC 2.4.2.14). Catalysed by amidophosphoribosyltransferase: J151_01157.
(2) 5-Phosphoribosylamine <=> 5'-Phosphoribosylglycinamide. ATP + 5-Phosphoribosylamine + Glycine <=> ADP + Orthophosphate + 5'-Phosphoribosylglycinamide (R04144, EC 6.3.4.13). Catalysed by phosphoribosylamine---glycine ligase: J151_00632.
(3) 5'-Phosphoribosylglycinamide <=> 5'-Phosphoribosyl-N-formylglycinamide. 10-Formyltetrahydrofolate + 5'-Phosphoribosylglycinamide <=> Tetrahydrofolate + 5'-Phosphoribosyl-N-formylglycinamide (R04325, EC 2.1.2.2). Catalysed by phosphoribosylglycinamide formyltransferase 1: J151_03146. Alternatively: Formate + ATP + 5'-Phosphoribosylglycinamide <=> ADP + Orthophosphate + 5'-Phosphoribosyl-N-formylglycinamide (R06974, EC 6.3.1.21). Catalysed by phosphoribosylglycinamide formyltransferase 2: J151_01378.
(4) 5'-Phosphoribosyl-N-formylglycinamide <=> 2-(Formamido)-N1-(5'-phosphoribosyl)acetamidine. ATP + 5'-Phosphoribosyl-N-formylglycinamide + L-Glutamine + H2O <=> ADP + Orthophosphate + 2-(Formamido)-N1-(5'-phosphoribosyl)acetamidine + L-Glutamate (R04463, EC 6.3.5.3). Catalysed by phosphoribosylformylglycinamidine synthase: J151_03734.
(5) 2-(Formamido)-N1-(5'-phosphoribosyl)acetamidine <=> Aminoimidazole ribotide. ATP + 2-(Formamido)-N1-(5'-phosphoribosyl)acetamidine <=> ADP + Orthophosphate + Aminoimidazole ribotide (R04208, EC 6.3.3.1). Catalysed by phosphoribosylformylglycinamidine cyclo-ligase: J151_03144.
(6) Aminoimidazole ribotide <=> 5-Carboxyamino-1-(5-phospho-D-ribosyl)imidazole. ATP + Aminoimidazole ribotide + HCO3- <=> ADP + Orthophosphate + 5-Carboxyamino-1-(5-phospho-D-ribosyl)imidazole (R07404, EC 6.3.4.18). Catalysed by 5-(carboxyamino)imidazole ribonucleotide synthase: J151_02858.
(7) 5-Carboxyamino-1-(5-phospho-D-ribosyl)imidazole <=> 1-(5-Phospho-D-ribosyl)-5-amino-4-imidazolecarboxylate (R07405, EC 5.4.99.18). Catalysed by 5-(carboxyamino)imidazole ribonucleotide mutase: J151_02859.
(8) 1-(5-Phospho-D-ribosyl)-5-amino-4-imidazolecarboxylate <=> 1-(5'-Phosphoribosyl)-5-amino-4-(N-succinocarboxamide)-imidazole. ATP + 1-(5-Phospho-D-ribosyl)-5-amino-4-imidazolecarboxylate + L-Aspartate <=> ADP + Orthophosphate + 1-(5'-Phosphoribosyl)-5-amino-4-(N-succinocarboxamide)-imidazole (R04591, EC 6.3.2.6). Catalysed by phosphoribosylaminoimidazole-succinocarboxamide synthase: J151_00593.
(9) 1-(5'-Phosphoribosyl)-5-amino-4-(N-succinocarboxamide)-imidazole <=> 1-(5'-Phosphoribosyl)-5-amino-4-imidazolecarboxamide. 1-(5'-Phosphoribosyl)-5-amino-4-(N-succinocarboxamide)-imidazole <=> Fumarate + 1-(5'-Phosphoribosyl)-5-amino-4-imidazolecarboxamide (R04559, EC 4.3.2.2). Catalysed by adenylosuccinate lyase: J151_01691.
(10) 1-(5'-Phosphoribosyl)-5-amino-4-imidazolecarboxamide <=> 1-(5'-Phosphoribosyl)-5-formamido-4-imidazolecarboxamide. 10-Formyltetrahydrofolate + 1-(5'-Phosphoribosyl)-5-amino-4-imidazolecarboxamide <=> Tetrahydrofolate + 1-(5'-Phosphoribosyl)-5-formamido-4-imidazolecarboxamide (R04560, EC 2.1.2.3). Catalysed by phosphoribosylaminoimidazolecarboxamide formyltransferase / IMP cyclohydrolase: J151_00634.
(11) 1-(5'-Phosphoribosyl)-5-formamido-4-imidazolecarboxamide <=> IMP. IMP + H2O <=> 1-(5'-Phosphoribosyl)-5-formamido-4-imidazolecarboxamide (R01127, EC 3.5.4.10). Catalysed by phosphoribosylaminoimidazolecarboxamide formyltransferase / IMP cyclohydrolase: J151_00634.

Pentose phosphate pathway (Pentose phosphate cycle) (module M00004, complete in this genome):
(1) beta-D-Glucose 6-phosphate <=> D-Glucono-1,5-lactone 6-phosphate. beta-D-Glucose 6-phosphate + NADP+ <=> D-Glucono-1,5-lactone 6-phosphate + NADPH + H+ (R02736, EC 1.1.1.363, 1.1.1.49). Catalysed by glucose-6-phosphate 1-dehydrogenase: J151_02230, J151_04259. Alternatively: beta-D-Glucose 6-phosphate + NAD+ <=> D-Glucono-1,5-lactone 6-phosphate + NADH + H+ (R10907, EC 1.1.1.363). Catalysed by glucose-6-phosphate 1-dehydrogenase: J151_02230, J151_04259.
(2) D-Glucono-1,5-lactone 6-phosphate <=> 6-Phospho-D-gluconate. D-Glucono-1,5-lactone 6-phosphate + H2O <=> 6-Phospho-D-gluconate (R02035, EC 3.1.1.31). Catalysed by 6-phosphogluconolactonase: J151_02228.
(3) 6-Phospho-D-gluconate <=> D-Ribulose 5-phosphate. 6-Phospho-D-gluconate + NADP+ <=> D-Ribulose 5-phosphate + CO2 + NADPH + H+ (R01528, EC 1.1.1.44). Catalysed by 6-phosphogluconate dehydrogenase: J151_00801. Alternatively: 6-Phospho-D-gluconate + NAD+ <=> D-Ribulose 5-phosphate + CO2 + NADH + H+ (R10221, EC 1.1.1.343). Catalysed by 6-phosphogluconate dehydrogenase: J151_00801.
(4) D-Ribulose 5-phosphate <=> D-Xylulose 5-phosphate (R01529, EC 5.1.3.1). Catalysed by ribulose-phosphate 3-epimerase: J151_00596.
(5) From the product of step 3: D-Ribulose 5-phosphate <=> D-Ribose 5-phosphate. D-Ribose 5-phosphate <=> D-Ribulose 5-phosphate (R01056, EC 5.3.1.6). Catalysed by ribose 5-phosphate isomerase A: J151_03597; ribose 5-phosphate isomerase B: J151_00286.
(6) D-Ribose 5-phosphate + D-Xylulose 5-phosphate <=> Sedoheptulose 7-phosphate + D-Glyceraldehyde 3-phosphate. Sedoheptulose 7-phosphate + D-Glyceraldehyde 3-phosphate <=> D-Ribose 5-phosphate + D-Xylulose 5-phosphate (R01641, EC 2.2.1.1). Catalysed by transketolase: J151_03556.
(7) Sedoheptulose 7-phosphate + D-Glyceraldehyde 3-phosphate <=> D-Erythrose 4-phosphate + D-Fructose 6-phosphate (R08575, EC 2.2.1.2). Catalysed by transaldolase: J151_01029.
(8) D-Erythrose 4-phosphate + D-Xylulose 5-phosphate <=> D-Fructose 6-phosphate + D-Glyceraldehyde 3-phosphate. D-Fructose 6-phosphate + D-Glyceraldehyde 3-phosphate <=> D-Erythrose 4-phosphate + D-Xylulose 5-phosphate (R01067, EC 2.2.1.1). Catalysed by transketolase: J151_03556.
(9) D-Fructose 6-phosphate <=> alpha-D-Glucose 6-phosphate. alpha-D-Glucose 6-phosphate <=> D-Fructose 6-phosphate (R13199, EC 5.3.1.9). Catalysed by glucose-6-phosphate isomerase: J151_01945.
(10) alpha-D-Glucose 6-phosphate <=> beta-D-Glucose 6-phosphate (R02739, EC 5.3.1.9). Catalysed by glucose-6-phosphate isomerase: J151_01945.

Valine/isoleucine biosynthesis, pyruvate => valine / 2-oxobutanoate => isoleucine (module M00019, complete in this genome):
(1) Pyruvate <=> (S)-2-Acetolactate. (S)-2-Acetolactate + CO2 <=> 2 Pyruvate (R00226, EC 2.2.1.6). Catalysed by acetolactate synthase I/II/III large subunit: J151_03638; acetolactate synthase II small subunit: J151_03639.
(2) (S)-2-Acetolactate <=> 3-Hydroxy-3-methyl-2-oxobutanoic acid (R05071, EC 1.1.1.86). Catalysed by ketol-acid reductoisomerase: J151_03637.
(3) 3-Hydroxy-3-methyl-2-oxobutanoic acid => (R)-2,3-Dihydroxy-3-methylbutanoate. (R)-2,3-Dihydroxy-3-methylbutanoate + NADP+ <=> 3-Hydroxy-3-methyl-2-oxobutanoic acid + NADPH + H+ (R04440, EC 1.1.1.86). Catalysed by ketol-acid reductoisomerase: J151_03637.
Alternative to steps 2-3: (S)-2-Acetolactate => (R)-2,3-Dihydroxy-3-methylbutanoate. (R)-2,3-Dihydroxy-3-methylbutanoate + NADP+ <=> (S)-2-Acetolactate + NADPH + H+ (R04439, EC 1.1.1.86). Catalysed by ketol-acid reductoisomerase: J151_03637.
(4) (R)-2,3-Dihydroxy-3-methylbutanoate <=> 3-Methyl-2-oxobutanoic acid. (R)-2,3-Dihydroxy-3-methylbutanoate <=> 3-Methyl-2-oxobutanoic acid + H2O (R04441, EC 4.2.1.9). Catalysed by dihydroxy-acid dehydratase: J151_00466.
(5) 3-Methyl-2-oxobutanoic acid <=> L-Valine. L-Valine + 2-Oxoglutarate <=> 3-Methyl-2-oxobutanoic acid + L-Glutamate (R01214, EC 2.6.1.42). Catalysed by branched-chain amino acid aminotransferase: J151_01053.
(6) New starting compound: 2-Oxobutanoate <=> (S)-2-Aceto-2-hydroxybutanoate. Pyruvate + 2-Oxobutanoate <=> (S)-2-Aceto-2-hydroxybutanoate + CO2 (R08648, EC 2.2.1.6). Catalysed by acetolactate synthase I/II/III large subunit: J151_03638; acetolactate synthase II small subunit: J151_03639.
(7) (S)-2-Aceto-2-hydroxybutanoate <=> (R)-3-Hydroxy-3-methyl-2-oxopentanoate (R05069, EC 1.1.1.86). Catalysed by ketol-acid reductoisomerase: J151_03637.
(8) (R)-3-Hydroxy-3-methyl-2-oxopentanoate => (R)-2,3-Dihydroxy-3-methylpentanoate. (R)-2,3-Dihydroxy-3-methylpentanoate + NADP+ <=> (R)-3-Hydroxy-3-methyl-2-oxopentanoate + NADPH + H+ (R05068, EC 1.1.1.86). Catalysed by ketol-acid reductoisomerase: J151_03637.
(9) (R)-2,3-Dihydroxy-3-methylpentanoate <=> (S)-3-Methyl-2-oxopentanoic acid. (R)-2,3-Dihydroxy-3-methylpentanoate <=> (S)-3-Methyl-2-oxopentanoic acid + H2O (R05070, EC 4.2.1.9). Catalysed by dihydroxy-acid dehydratase: J151_00466.
(10) (S)-3-Methyl-2-oxopentanoic acid <=> L-Isoleucine. L-Isoleucine + 2-Oxoglutarate <=> (S)-3-Methyl-2-oxopentanoic acid + L-Glutamate (R02199, EC 2.6.1.42). Catalysed by branched-chain amino acid aminotransferase: J151_01053.

Histidine biosynthesis, PRPP => histidine (module M00026, complete in this genome):
(1) 5-Phospho-alpha-D-ribose 1-diphosphate <=> 1-(5-Phospho-D-ribosyl)-ATP. 1-(5-Phospho-D-ribosyl)-ATP + Diphosphate <=> ATP + 5-Phospho-alpha-D-ribose 1-diphosphate (R01071, EC 2.4.2.17). Catalysed by ATP phosphoribosyltransferase: J151_01984.
(2) 1-(5-Phospho-D-ribosyl)-ATP <=> Phosphoribosyl-AMP. 1-(5-Phospho-D-ribosyl)-ATP + H2O <=> Phosphoribosyl-AMP + Diphosphate (R04035, EC 3.6.1.31). Catalysed by phosphoribosyl-AMP cyclohydrolase / phosphoribosyl-ATP pyrophosphohydrolase: J151_01991.
(3) Phosphoribosyl-AMP <=> 5-(5-Phospho-D-ribosylaminoformimino)-1-(5-phosphoribosyl)-imidazole-4-carboxamide. Phosphoribosyl-AMP + H2O <=> 5-(5-Phospho-D-ribosylaminoformimino)-1-(5-phosphoribosyl)-imidazole-4-carboxamide (R04037, EC 3.5.4.19). Catalysed by phosphoribosyl-AMP cyclohydrolase / phosphoribosyl-ATP pyrophosphohydrolase: J151_01991.
(4) 5-(5-Phospho-D-ribosylaminoformimino)-1-(5-phosphoribosyl)-imidazole-4-carboxamide <=> N-(5'-Phospho-D-1'-ribulosylformimino)-5-amino-1-(5''-phospho-D-ribosyl)-4-imidazolecarboxamide (R04640, EC 5.3.1.16). Catalysed by phosphoribosylformimino-5-aminoimidazole carboxamide ribotide isomerase: J151_01989.
(5) N-(5'-Phospho-D-1'-ribulosylformimino)-5-amino-1-(5''-phospho-D-ribosyl)-4-imidazolecarboxamide <=> D-erythro-1-(Imidazol-4-yl)glycerol 3-phosphate. N-(5'-Phospho-D-1'-ribulosylformimino)-5-amino-1-(5''-phospho-D-ribosyl)-4-imidazolecarboxamide + L-Glutamine <=> D-erythro-1-(Imidazol-4-yl)glycerol 3-phosphate + 1-(5'-Phosphoribosyl)-5-amino-4-imidazolecarboxamide + L-Glutamate (R04558, EC 4.3.2.10). Catalysed by imidazole glycerol-phosphate synthase subunit HisF: J151_01990; imidazole glycerol-phosphate synthase subunit HisH: J151_01988.
